Propanoate metabolism in Lactiplantibacillus plantarum
Subsystem of Lactobacillus plantarum strain LP2 (Tjmoutinho/Lactobacillus), a genome-scale metabolic model of Lactiplantibacillus plantarum. It holds 8 reactions and 14 genes.
The model file names no subsystems; reactions are grouped by the subsystem or pathway that their identifiers have in BiGG, VMH, KEGG or MetaCyc, so a group may be only a fragment of its pathway.

- Pyruvate + D-methylmalonyl-CoA <-> Oxaloacetate + Propionyl-CoA in the cytosol. (S)-2-Methyl-3-oxopropanoyl-CoA:pyruvate carboxyltransferase (EC 2.1.3.1), encoded by 1590_._467_._peg_._2350.
- Pyruvate + Malonyl-CoA <-> Acetyl-CoA + Oxaloacetate in the cytosol. Malonyl-CoA:pyruvate carboxytransferase (EC 2.1.3.1), encoded by 1590_._467_._peg_._2350.
- CoA + 2-Oxobutyrate <-> Formate + Propionyl-CoA in the cytosol. propanoyl-CoA:formate C-propanoyltransferase (EC 2.3.1.-, 2.3.1.54), encoded by 1590_._467_._peg_._2264 or 1590_._467_._peg_._2884.
- Phosphate + Propionyl-CoA <-> CoA + Propionyl phosphate in the cytosol. propanoyl-CoA:phosphate propanoyltransferase (EC 2.3.1.-, 2.3.1.222, 2.3.1.8), encoded by 1590_._467_._peg_._648.
- ATP + Propionate <-> ADP + Propionyl phosphate in the cytosol. ATP:propanoate phosphotransferase (EC 2.7.2.1, 2.7.2.15), encoded by 1590_._467_._peg_._184 or 1590_._467_._peg_._1966 or 1590_._467_._peg_._269.
- NADP + CoA + 3-Oxopropanoate <-> NADPH + H+ + Malonyl-CoA in the cytosol. 3-oxopropanoate:NADP+ oxidoreductase (CoA-malonylating) (EC 1.2.1.-, 1.2.1.18, 1.2.1.75), encoded by 1590_._467_._peg_._2241.
- NADH + H+ + Propanal <-> NAD + Optal in the cytosol. Propane-1,3-diol:NAD+ 1-oxidoreductase (EC 1.1.1.1, 1.1.1.202), encoded by 1590_._467_._peg_._2655.
- NAD + 2-Hydroxybutyrate <-> NADH + H+ + 2-Oxobutyrate in the cytosol. 2-Hydroxybutyrate:NAD+ oxidoreductase (EC 1.1.1.27), encoded by 1590_._467_._peg_._1056 or 1590_._467_._peg_._2064 or 1590_._467_._peg_._310 or 1590_._467_._peg_._460 or 1590_._467_._peg_._917.

Genes: 1590_._467_._peg_._2350, 1590_._467_._peg_._2264, 1590_._467_._peg_._2884, 1590_._467_._peg_._2241, 1590_._467_._peg_._648, 1590_._467_._peg_._184, 1590_._467_._peg_._1966, 1590_._467_._peg_._269, 1590_._467_._peg_._2655, 1590_._467_._peg_._1056, 1590_._467_._peg_._2064, 1590_._467_._peg_._310, 1590_._467_._peg_._460, 1590_._467_._peg_._917